# Phospholipid Biosynthesis CL(15:0/10:0/15:0/10:0) (SMP0655520)

Organism: Cetobacterium somerae ATCC BAA-474
Category: Metabolite Pathway / Metabolic
Propagated by homology from SMP0001820

## Description
Phospholipids are membrane components in E. coli. The major phospholipids of E. coli are phosphatidylethanolamine, phosphatidylglycerol, and cardiolipin. All phospholipids contain sn-glycerol-3-phosphate esterified with fatty acids at the sn-1 and sn-2 positions. The reaction starts from a glycerone phosphate (dihydroxyacetone phosphate) produced in glycolysis. The glycerone phosphate is transformed into an sn-glycerol 3-phosphate (glycerol 3 phosphate) by NADPH-driven glycerol-3-phosphate dehydrogenase. sn-Glycerol 3-phosphate is transformed to a 1-acyl-sn-glycerol 3-phosphate (lysophosphatidic acid). This can be achieved by an sn-glycerol-3-phosphate acyltransferase that interacts either with a long-chain acyl-CoA or with an acyl-[acp]. The 1-acyl-sn-glycerol 3-phosphate is transformed into a 1,2-diacyl-sn-glycerol 3-phosphate (phosphatidic acid) through a 1-acylglycerol-3-phosphate O-acyltransferase. This compound is then converted into a CPD-diacylglycerol through a CTP phosphatidate cytididyltransferase. CPD-diacylglycerol can be transformed either into an L-1-phosphatidylserine or an L-1-phosphatidylglycerol-phosphate through a phosphatidylserine synthase or a phosphatidylglycerophosphate synthase, respectively. The L-1-phosphatidylserine transforms into L-1-phosphatidylethanolamine through a phosphatidylserine decarboxylase. On the other hand, L-1-phosphatidylglycerol-phosphate gets transformed into an L-1-phosphatidyl-glycerol through a phosphatidylglycerophosphatase. These 2 products combine to produce a cardiolipin and an ethanolamine. The L-1 phosphatidyl-glycerol can also interact with cardiolipin synthase resulting in a glycerol and a cardiolipin.